One subsystem of Pseudomonas_SEED_model (SystemsBioinformatics/pub-data), a genome-scale metabolic model of Pseudomonas putida KT2440: 12 reactions and 18 genes.
The model file names no subsystems; reactions are grouped by the subsystem or pathway that their identifiers have in BiGG, VMH, KEGG or MetaCyc, so a group may be only a fragment of its pathway.

1. NADPH NAD plus oxidoreductase, EC 1.6.1.1, 1.6.1.2, 1.6.1.3
   NADPH + NAD <=> NADP + NADH  (cytosol_0)
   Genes: PP_2151 or (PP_5747 or PP_0156) or PP_0155
   Note: PROTEIN_ASSOCIATION:(PP_2151 or (PP_5747 or PP_0156) or PP_0155)

2. ATP NAD plus 2 phosphotransferase, EC 2.7.1.23
   ATP + NAD <=> H+ + ADP + NADP  (cytosol_0)
   Genes: PP_2012
   Note: PROTEIN_ASSOCIATION:PP_2012

3. L aspartate oxygen oxidoreductase, EC 1.4.3.16
   O2 + L-Aspartate => H+ + H2O2 + Iminoaspartate  (cytosol_0)
   Genes: PP_1426
   Note: PROTEIN_ASSOCIATION:PP_1426

4. glycerone phosphate iminosuccinate alkyltransferase cyclizing, EC 2.5.1.72
   Glycerone-phosphate + Iminoaspartate => Phosphate + 2 H2O + Quinolinate  (cytosol_0)
   Genes: PP_1231
   Note: PROTEIN_ASSOCIATION:PP_1231

5. Nicotinate nucleotide pyrophosphate phosphoribosyltransferase carboxylating, EC 2.4.2.19
   H+ + PRPP + Quinolinate => PPi + CO2 + Nicotinate ribonucleotide  (cytosol_0)
   Genes: PP_0787 or PP_5265
   Note: PROTEIN_ASSOCIATION:(PP_0787 or PP_5265)

6. Nicotinate D ribonucleotide phosphohydrolase, EC 3.1.3.5
   H2O + Nicotinate ribonucleotide => Phosphate + Nicotinate D-ribonucleoside  (cytosol_0)
   Genes: PP_2531 or PP_1414
   Note: PROTEIN_ASSOCIATION:(PP_2531 or PP_1414)

7. ATP nicotinamide nucleotide adenylyltransferase, EC 2.7.7.1, 2.7.7.18
   ATP + Nicotinate ribonucleotide <=> PPi + Deamido-NAD  (cytosol_0)
   Genes: PP_4810 or (PP_1776 or PP_1277) or PP_4810
   Note: PROTEIN_ASSOCIATION:(PP_4810 or (PP_1776 or PP_1277) or PP_4810)

8. deamido NAD plus ammonia ligase AMP forming, EC 6.3.1.5, 6.3.5.1
   ATP + NH3 + Deamido-NAD => PPi + 2 H+ + AMP + NAD  (cytosol_0)
   Genes: PP_4869
   Note: PROTEIN_ASSOCIATION:PP_4869

9. Nicotinate D ribonucleotide diphosphate phosphoribosyltransferase, EC 2.4.2.11
   PPi + Nicotinate ribonucleotide <=> PRPP + Niacin  (cytosol_0)
   Genes: PP_4868
   Note: PROTEIN_ASSOCIATION:PP_4868

10. Nicotinamide ribonucleotide phosphohydrolase, EC 3.1.3.5
   H2O + Nicotinamide ribonucleotide => Phosphate + N-Ribosylnicotinamide  (cytosol_0)
   Genes: PP_2531 or PP_1414
   Note: PROTEIN_ASSOCIATION:(PP_2531 or PP_1414)

11. ATP N ribosylnicotinamide 5 phosphotransferase, EC 2.7.1.22
   ATP + N-Ribosylnicotinamide <=> H+ + ADP + Nicotinamide ribonucleotide  (cytosol_0)
   Genes: PP_2859 or PP_0602
   Note: PROTEIN_ASSOCIATION:(PP_2859 or PP_0602)

12. ATP nicotinamide nucleotide adenylyltransferase, EC 2.7.7.1, 2.7.7.18
   ATP + Nicotinamide ribonucleotide <=> PPi + NAD  (cytosol_0)
   Genes: (PP_1277 or PP_1776) or PP_4810
   Note: PROTEIN_ASSOCIATION:((PP_1277 or PP_1776) or PP_4810)

Subsystem: Nicotinate and nicotinamide metabolism